Pathway: Methane metabolism - Limosilactobacillus reuteri I5007
KEGG pathway lrt00680
Organism: Limosilactobacillus reuteri I5007 (Prokaryotes > Bacteria > Bacilli > Limosilactobacillus)
Genes are placed on KEGG's reference pathway by orthology. The organism may not use every step.
Class: Metabolism > Energy metabolism

Methane is metabolized principally by methanotrophs and methanogens in the global carbon cycle. Methanotrophs consume methane as the only source of carbon, while methanogens produce methane as a metabolic byproduct. Methylotrophs, which are microorganisms that can obtain energy for growth by oxidizing one-carbon compounds, such as methanol and methane, are situated between methanotrophs and methanogens. Methanogens can obtain energy for growth by converting a limited number of substrates to methane under anaerobic conditions. Three types of methanogenic pathways are known: CO2 to methane, methanol to methane, and acetate to methane. Methanogens use 2-mercaptoethanesulfonate (CoM; coenzyme M) as the terminal methyl carrier in methanogenesis and have four enzymes for CoM biosynthesis. Coenzyme B-Coenzyme M heterodisulfide reductase (Hdr), requiring for the final reaction steps of methanogenic pathway, is divided into two types: cytoplasmic HdrABC in most methanogens and membrane-bound HdrED in Methanosarcina species. In methanotrophs and methyltrophs methane is oxidized to form formaldehyde, which is at the diverging point for further oxidation to CO2 for energy source and assimilation for biosynthesis. There are three pathways that convert formaldehyde to C2 or C3 compounds: serine pathway, ribulose monophosphate pathway, and xylulose monophosphate pathway. The first two pathways are found in prokaryotes and the third is found in yeast. As a special case of methylotrophs, various amines can be used as carbon sources in trimethylamine metabolism.

Reactions:
  Glycine => L-Serine. 5,10-Methylenetetrahydrofolate + Glycine + H2O <=> Tetrahydrofolate + L-Serine (R00945, EC 2.1.2.1). Catalysed by glycine hydroxymethyltransferase: glyA (LRI_1463).
  2-Phospho-D-glycerate <=> Phosphoenolpyruvate. 2-Phospho-D-glycerate <=> Phosphoenolpyruvate + H2O (R00658, EC 4.2.1.11). Catalysed by enolase 1/2/3: LRI_1544.
  Acetate <=> Acetyl phosphate. ATP + Acetate <=> ADP + Acetyl phosphate (R00315, EC 2.7.2.1). Catalysed by acetate kinase: LRI_1356.
  Acetyl phosphate <=> Acetyl-CoA. Acetyl-CoA + Orthophosphate <=> CoA + Acetyl phosphate (R00230, EC 2.3.1.8). Catalysed by phosphate acetyltransferase: eutD (LRI_1534).
  (2R)-3-Sulfolactate => 3-Sulfopyruvate. (2R)-3-Sulfolactate + NAD+ <=> 3-Sulfopyruvate + NADH + H+ (R07136, EC 1.1.1.337). Catalysed by L-2-hydroxycarboxylate dehydrogenase (NAD+): LRI_1196.
  Glycerone phosphate <=> D-Fructose 1,6-bisphosphate. D-Fructose 1,6-bisphosphate <=> Glycerone phosphate + D-Glyceraldehyde 3-phosphate (R01068, EC 4.1.2.13). Catalysed by fructose-bisphosphate aldolase, class II: LRI_1719.
  L-Serine => 5,10-Methylenetetrahydromethanopterin. L-Serine + 5,6,7,8-Tetrahydromethanopterin <=> 5,10-Methylenetetrahydromethanopterin + Glycine + H2O (R09099, EC 2.1.2.1). Catalysed by glycine hydroxymethyltransferase: glyA.
  2-Phospho-D-glycerate <=> 3-Phospho-D-glycerate (R01518, EC 5.4.2.11). Catalysed by 2,3-bisphosphoglycerate-dependent phosphoglycerate mutase: LRI_1648, gpmA (LRI_1811).
  Pyruvate => Phosphoenolpyruvate. ATP + Pyruvate + H2O <=> AMP + Phosphoenolpyruvate + Orthophosphate (R00199, EC 2.7.9.2). Catalysed by pyruvate, water dikinase: LRI_1721.
